# Taurine and hypotaurine metabolism - Streptococcus iniae SF1
KEGG pathway sik00430
Organism: Streptococcus iniae SF1 (Prokaryotes > Bacteria > Bacilli > Streptococcus)
Genes are placed on KEGG's reference pathway by orthology. The organism may not use every step.
Class: Metabolism > Metabolism of other amino acids

[Phosphate acetyltransferase-acetate kinase pathway, acetyl-CoA => acetate (module M00579, complete in this genome)]
(1) Acetyl-CoA <=> Acetyl phosphate. Acetyl-CoA + Orthophosphate <=> CoA + Acetyl phosphate (R00230, EC 2.3.1.8). Catalysed by phosphate acetyltransferase: K710_1095.
(2) Acetyl phosphate <=> Acetate. ATP + Acetate <=> ADP + Acetyl phosphate (R00315, EC 2.7.2.1). Catalysed by acetate kinase: K710_0158.

[Modules complete in this genome]
  Phosphate acetyltransferase-acetate kinase pathway, acetyl-CoA => acetate (M00579)
